# Riboflavin metabolism - Microcystis sp. BLCC-F210
KEGG pathway mibl00740
Organism: Microcystis sp. BLCC-F210 (Prokaryotes > Bacteria > Cyanobacteriota > Microcystis)
Genes are placed on KEGG's reference pathway by orthology. The organism may not use every step.
Only part of this genome's gene assignments is listed here.
Class: Metabolism > Metabolism of cofactors and vitamins

Reactions:
* GTP => 2,5-Diamino-6-(5-phospho-D-ribosylamino)pyrimidin-4(3H)-one. GTP + 4 H2O <=> Formate + 2,5-Diamino-6-(5-phospho-D-ribosylamino)pyrimidin-4(3H)-one + 2 Orthophosphate (R00425, EC 3.5.4.25). Catalysed by 3,4-dihydroxy 2-butanone 4-phosphate synthase / GTP cyclohydrolase II: ribBA (ACE3JL_20375).
* 2,5-Diamino-6-(5-phospho-D-ribosylamino)pyrimidin-4(3H)-one => 5-Amino-6-(5'-phosphoribosylamino)uracil. 2,5-Diamino-6-(5-phospho-D-ribosylamino)pyrimidin-4(3H)-one + H2O <=> 5-Amino-6-(5'-phosphoribosylamino)uracil + Ammonia (R03459, EC 3.5.4.26). Catalysed by diaminohydroxyphosphoribosylaminopyrimidine deaminase / 5-amino-6-(5-phosphoribosylamino)uracil reductase: ribD (ACE3JL_21140).
* 5-Amino-6-(5'-phosphoribosylamino)uracil => 5-Amino-6-(5'-phospho-D-ribitylamino)uracil. 5-Amino-6-(5'-phospho-D-ribitylamino)uracil + NADP+ <=> 5-Amino-6-(5'-phosphoribosylamino)uracil + NADPH + H+ (R03458, EC 1.1.1.193). Catalysed by diaminohydroxyphosphoribosylaminopyrimidine deaminase / 5-amino-6-(5-phosphoribosylamino)uracil reductase: ribD.
* D-Ribulose 5-phosphate => L-3,4-Dihydroxybutan-2-one 4-phosphate. D-Ribulose 5-phosphate <=> L-3,4-Dihydroxybutan-2-one 4-phosphate + Formate (R07281, EC 4.1.99.12). Catalysed by 3,4-dihydroxy 2-butanone 4-phosphate synthase / GTP cyclohydrolase II: ribBA.
* 5-Amino-6-(1-D-ribitylamino)uracil + L-3,4-Dihydroxybutan-2-one 4-phosphate => 6,7-Dimethyl-8-(D-ribityl)lumazine. 5-Amino-6-(1-D-ribitylamino)uracil + L-3,4-Dihydroxybutan-2-one 4-phosphate <=> 6,7-Dimethyl-8-(D-ribityl)lumazine + 2 H2O + Orthophosphate (R04457, EC 2.5.1.78). Catalysed by 6,7-dimethyl-8-ribityllumazine synthase: ribH (ACE3JL_07515).
